Ascorbate and aldarate metabolism in Escherichia coli EPECa12
Subsystem of AGORA2 Escherichia coli EPECa12, a genome-scale metabolic model of Escherichia coli EPECa12, version 2.01. It holds 8 reactions and 16 genes.

1. 2-Dehydro-3-deoxy-L-arabinonate hydro-lyase (2DDPENTHL), EC 4.2.1.43
   2-Dehydro-3-deoxy-L-pentonate -> 2,5-Dioxopentanoate + H2O  (cytosol)
   Genes: BD53_RS12950 or WP_000048190.1 or BD53_RS12885 or WP_000169624.1

2. L-ascorbate 6-phosphate lactonase (ASCBPL), EC 3.1.1.-
   L-ascorbate-6-phosphate + H2O -> 3-keto-L-gulonate-6-phosphate + H+  (cytosol)
   Genes: BD53_RS01795 or BD53_RS01800

3. galactarate dehydratase (GALCTD), EC 4.2.1.42
   D-Galactarate -> 5-Dehydro-4-deoxy-D-glucarate + H2O  (cytosol)
   Genes: (BD53_RS07280 or WP_001273761.1) or (BD53_RS03865 or WP_001226604.1)

4. 5-dehydro-4-deoxyglucarate aldolase (GLCRAL), EC 4.1.2.20
   5-Dehydro-4-deoxy-D-glucarate -> 2-Hydroxy-3-oxopropanoate + Pyruvate  (cytosol)
   Genes: BD53_RS07290

5. 2-dehydro-3-deoxyglucarate aldolase (EC 4.1.2.20) (2DH3DGLCA)
   2-Hydroxy-3-oxopropanoate + Pyruvate <-> 2-Dehydro-3-deoxy-D-glucarate  (cytosol)
   Genes: BD53_RS07290

6. glucarate dehydratase (GLCRD), EC 4.2.1.40
   D-glucarate(2-) -> 5-Dehydro-4-deoxy-D-glucarate + H2O  (cytosol)
   Genes: WP_000211763.1 or WP_000098248.1 or BD53_RS09345

7. D-glucarate hydro-lyase (GLCRHL), EC 4.2.1.40
   D-glucarate(2-) -> 2-Dehydro-3-deoxy-D-glucarate + H2O  (cytosol)
   Genes: WP_000098248.1 or WP_000211763.1 or BD53_RS09345

8. L-Gulono-1,4-lactone lactonohydrolase (LGCN14LACH)
   L-gulono-1,4-lactone + H2O <-> L-gulonate + H+  (cytosol)
   Genes: WP_000635545.1 or WP_000152948.1